Pathway: Cyanoamino acid metabolism - Streptomyces sp. VB1
KEGG pathway stvb00460
Organism: Streptomyces sp. VB1 (Prokaryotes > Bacteria > Actinomycetota > Streptomyces)
Derived from the reference map by orthology, which does not show that the pathway is active here.
Only part of this genome's gene assignments is listed here.
Class: Metabolism > Metabolism of other amino acids

[Reactions]
* 3-Cyano-L-alanine => gamma-Glutamyl-beta-cyanoalanine. 3-Cyano-L-alanine + L-Glutamate <=> gamma-Glutamyl-beta-cyanoalanine + H2O (R03970, EC 2.3.2.2). Catalysed by gamma-glutamyltranspeptidase / glutathione hydrolase: ggt (OH133_05275).
* 3-Aminopropiononitrile => gamma-Glutamyl-beta-aminopropiononitrile. 3-Aminopropiononitrile + L-Glutamate <=> gamma-Glutamyl-beta-aminopropiononitrile + H2O (R03971, EC 2.3.2.2). Catalysed by gamma-glutamyltranspeptidase / glutathione hydrolase: ggt.
* Dhurrin => (S)-4-Hydroxymandelonitrile. Dhurrin + H2O <=> (S)-4-Hydroxymandelonitrile + beta-D-Glucose (R10035, EC 3.2.1.21). Catalysed by beta-glucosidase: OH133_06230, OH133_12840.
* Glycine <=> L-Serine. 5,10-Methylenetetrahydrofolate + Glycine + H2O <=> Tetrahydrofolate + L-Serine (R00945, EC 2.1.2.1). Catalysed by glycine hydroxymethyltransferase: OH133_11540.
* Prunasin => Mandelonitrile. Prunasin + H2O <=> Mandelonitrile + D-Glucose (R02558, EC 3.2.1.21). Catalysed by beta-glucosidase: OH133_06230, OH133_12840.
* Amygdalin => Prunasin. Prunasin + D-Glucose <=> Amygdalin + H2O (R02985, EC 3.2.1.21). Catalysed by beta-glucosidase: OH133_06230, OH133_12840.
* Lotaustralin => (2R)-2-Hydroxy-2-methylbutanenitrile. Lotaustralin + H2O <=> (2R)-2-Hydroxy-2-methylbutanenitrile + beta-D-Glucose (R10039, EC 3.2.1.21). Catalysed by beta-glucosidase: OH133_06230, OH133_12840.
* Linamarin => Acetone cyanohydrin. Linamarin + H2O <=> Acetone cyanohydrin + beta-D-Glucose (R10040, EC 3.2.1.21). Catalysed by beta-glucosidase: OH133_06230, OH133_12840.
